Glutamate metabolism in an organism or community that the file does not name
Subsystem of ModelinRefCondition_2shchc_c (bgoli/cbmpy-dev), a genome-scale metabolic model of an organism or community that the file does not name. It holds 6 reactions.
The model file names no subsystems; reactions are grouped by the subsystem or pathway that their identifiers have in BiGG, VMH, KEGG or MetaCyc, so a group may be only a fragment of its pathway.

- H+ + L-Glutamate -> CO2 + 4-Aminobutanoate in the cytosol. Glutamate Decarboxylase (EC 4.1.1.15), no gene assigned.
- H2O + Nicotinamide adenine dinucleotide phosphate + L-Glutamate <-> H+ + Nicotinamide adenine dinucleotide phosphate - reduced + 2-Oxoglutarate + Ammonium in the cytosol. glutamate dehydrogenase (NADP) (EC 1.4.1.13, 1.4.1.3, 1.4.1.4), no gene assigned.
- H+ + Nicotinamide adenine dinucleotide - reduced + 2-Oxoglutarate + L-Glutamine -> Nicotinamide adenine dinucleotide + 2 L-Glutamate in the cytosol. glutamate synthase (NADH2) (EC 1.4.1.14), no gene assigned.
- ATP + L-Glutamate + Ammonium -> ADP + H+ + Phosphate + L-Glutamine in the cytosol. glutamine synthetase (EC 6.3.1.2), no gene assigned.
- H2O + L-Glutamine -> L-Glutamate + Ammonium in the cytosol. glutaminase (EC 1.4.1.13, 1.4.7.1, 3.5.1.2), no gene assigned.
- ATP + H2O + L-Glutamine + L-Glutamyl-tRNA(Gln) -> ADP + H+ + Phosphate + L-Glutamate + L-Glutaminyl-tRNA(Gln) in the cytosol. glutamyl-tRNA(Gln) amidotransferase (EC 6.3.5.7), no gene assigned.